Cardiolipin Biosynthesis CL(16:0/16:1(9Z)/18:3(6Z,9Z,12Z)/20:4(5Z,8Z,11Z,14Z)) (SMP0083522, PW084540)

Organism: Caenorhabditis elegans
Category: Metabolic

Description:
Cardiolipin (CL) is an important component of the inner mitochondrial membrane where it constitutes about 20% of the total lipid composition. It is essential for the optimal function of numerous enzymes that are involved in mitochondrial energy metabolism (Wikipedia). Cardiolipin biosynthesis occurs mainly in the mitochondria, but there also exists an alternative synthesis route for CDP-diacylglycerol that takes place in the endoplasmic reticulum. This second route may supplement this pathway. All membrane-localized enzymes are coloured dark green in the image. First, dihydroxyacetone phosphate (or glycerone phosphate) from glycolysis is used by the cytosolic enzyme glycerol-3-phosphate dehydrogenase [NAD(+)] to synthesize sn-glycerol 3-phosphate. Second, the mitochondrial outer membrane enzyme glycerol-3-phosphate acyltransferase esterifies an acyl-group to the sn-1 position of sn-glycerol 3-phosphate to form 1-acyl-sn-glycerol 3-phosphate (lysophosphatidic acid or LPA). Third, the enzyme 1-acyl-sn-glycerol-3-phosphate acyltransferase converts LPA into phosphatidic acid (PA or 1,2-diacyl-sn-glycerol 3-phosphate) by esterifying an acyl-group to the sn-2 position of the glycerol backbone. PA is then transferred to the inner mitochondrial membrane to continue cardiolipin synthesis. Fourth, magnesium-dependent phosphatidate cytidylyltransferase catalyzes the conversion of PA into CDP-diacylglycerol. Fifth, CDP-diacylglycerol--glycerol-3-phosphate 3-phosphatidyltransferase synthesizes phosphatidylglycerophosphate (PGP). Sixth, phosphatidylglycerophosphatase and protein-tyrosine phosphatase dephosphorylates PGP to form phosphatidylglycerol (PG). Last, cardiolipin synthase catalyzes the synthesis of cardiolipin by transferring a phosphatidyl group from a second CDP-diacylglycerol to PG.

Proteins:
Probable glycerol-3-phosphate dehydrogenase 2 (gpdh-2, P34517); Probable cardiolipin synthase (CMP-forming) (crls-1, O01916); Uncharacterized protein (F13D11.3, Q19388); CDP-diacylglycerol--glycerol-3-phosphate 3-phosphatidyltransferase (pgs-1, Q9BL79); Phosphatidate cytidylyltransferase (cdgs-1, P53439); Putative 1-acyl-sn-glycerol-3-phosphate acyltransferase acl-1 (acl-1, Q93841); Probable glycerol-3-phosphate acyltransferase, mitochondrial (acl-6, Q22949)

Metabolites:
CDP-DG(16:0/16:1(9Z)); CDP-DG(18:3(6Z,9Z,12Z)/20:4(5Z,8Z,11Z,14Z)); CL(16:0/16:1(9Z)/18:3(6Z,9Z,12Z)/20:4(5Z,8Z,11Z,14Z)); Coenzyme A; Cytidine monophosphate; Cytidine triphosphate; Dihydroxyacetone phosphate; Glycerol 3-phosphate; Hydrogen Ion; LPA(16:0/0:0); NAD; NADH; PA(16:0/16:1(9Z)); PG(16:0/16:1(9Z)); PGP(16:0/16:1(9Z)); Palmitoleyl-CoA; Palmityl-CoA; Phosphate; Pyrophosphate; Water

Steps:
1. NADH + Dihydroxyacetone phosphate + Hydrogen Ion => NAD + Glycerol 3-phosphate; catalyst: Glycerol-3-phosphate dehydrogenase [NAD(+)], cytoplasmic (gpdh-2)
2. Palmityl-CoA + Glycerol 3-phosphate => Coenzyme A + LPA(16:0/0:0); catalyst: Probable glycerol-3-phosphate acyltransferase, mitochondrial (acl-6)
3. LPA(16:0/0:0) + Palmitoleyl-CoA => Coenzyme A + PA(16:0/16:1(9Z)); catalyst: Putative 1-acyl-sn-glycerol-3-phosphate acyltransferase acl-1 (acl-1)
4. Transport: PA(16:0/16:1(9Z)) [Mitochondrial Outer Membrane] => PA(16:0/16:1(9Z)) [Mitochondrial Inner Membrane]
5. Cytidine triphosphate + PA(16:0/16:1(9Z)) => CDP-DG(16:0/16:1(9Z)) + Pyrophosphate; catalyst: Phosphatidate cytidylyltransferase (cdgs-1); EC 2.7.7.41
6. CDP-DG(16:0/16:1(9Z)) + Glycerol 3-phosphate => PGP(16:0/16:1(9Z)) + Cytidine monophosphate; catalyst: CDP-diacylglycerol--glycerol-3-phosphate 3-phosphatidyltransferase (pgs-1); EC 2.7.8.5
7. PGP(16:0/16:1(9Z)) + Water => PG(16:0/16:1(9Z)) + Phosphate; catalyst: Uncharacterized protein (F13D11.3)
8. PG(16:0/16:1(9Z)) + CDP-DG(18:3(6Z,9Z,12Z)/20:4(5Z,8Z,11Z,14Z)) => Cytidine monophosphate + CL(16:0/16:1(9Z)/18:3(6Z,9Z,12Z)/20:4(5Z,8Z,11Z,14Z)); catalyst: Probable cardiolipin synthase (CMP-forming) (crls-1)

Linked pathways:
Glycolysis via Dihydroxyacetone phosphate